Gut microbiome atlas model msp_0123: D-Alanine metabolism
Organism: Prevotella sp. CAG:520 (metagenomic species pangenome msp_0123)
3 reactions.
The model file names no subsystems; reactions are grouped by the subsystem or pathway that their identifiers have in BiGG, VMH, KEGG or MetaCyc, so a group may be only a fragment of its pathway.

reaction | equation | compartment | EC | gene rule | PMID
L-Alanine racemase | L-Alanine ⇌ D-Alanine | cytosol | 5.1.1.1 | - | -
D-Alanine:2-oxoglutarate aminotransferase | 2-Oxoglutarate + D-Alanine ⇌ Pyruvate + D-Glutamate | cytosol | 2.6.1.21 | - | -
D-AlanineD-Alanine ligase (ADP-forming) | ATP + 2 D-Alanine → ADP + Phosphate + H+ + Ala-Ala | cytosol | 6.3.2.4 | - | -